AGORA 1.03 Kallipyga massiliensis ph2: Aminosugar metabolism
Organism: Kallipyga massiliensis ph2
12 reactions and 13 genes.

reaction | equation | compartment | EC | gene rule | PMID
N-Acetylglucosamine 2-Epimerase | N-acetyl-D-glucosamine ⇌ N-acetyl-D-mannosamine | cytosol | 5.1.3.8 | g.206992.CDS.388 | -
UDP-N-acetyl-D-glucosamine 2-epimerase (Hydrolysis) | H2O + UDP-N-acetyl-alpha-D-glucosamine(2-) ⇌ N-acetyl-D-mannosamine + H+ + UDP | cytosol | 3.2.1.183, 5.1.3.14, 5.1.3.7 | g.206992.CDS.750 | -
N-acetylmannosamine 6-phosphate epimerase | N-acetyl-D-mannosamine 6-phosphate(2-) ⇌ N-acetyl-D-glucosamine 6-phosphate(2-) | cytosol | 5.1.3.9 | g.206992.CDS.1074 | -
N-Acetylglucosamine-6-Phosphate Deacetylase | N-acetyl-D-glucosamine 6-phosphate(2-) + H2O → acetate + D-Glucosamine 6-phosphate | cytosol | 3.5.1.25 | g.206992.CDS.57 | -
Glucosamine-6-Phosphate Deaminase | D-Glucosamine 6-phosphate + H2O → D-Fructose 6-phosphate + Ammonium | cytosol | 3.5.99.6 | g.206992.CDS.577 or g.206992.CDS.915 | -
Glutamine-Fructose-6-Phosphate Transaminase | D-Fructose 6-phosphate + L-glutamine → D-Glucosamine 6-phosphate + L-glutamate(1-) | cytosol | 2.6.1.16 | g.206992.CDS.1069 | -
CDPglucose 4,6-hydro-lyase | CDPglucose → CDP-4-dehydro-6-deoxy-D-glucose + H2O | cytosol | - | g.206992.CDS.158 | -
UDP-N-Acetylglucosamine Diphosphorylase | N-Acetyl-D-glucosamine 1-phosphate + H+ + UTP → Diphosphate + UDP-N-acetyl-alpha-D-glucosamine(2-) | cytosol | 2.7.7.23 | (g.206992.CDS.1543 and g.206992.CDS.1543) or g.206992.CDS.1350 | -
UDP-N-acetylglucosamine 2-epimerase | UDP-N-acetyl-alpha-D-glucosamine(2-) ⇌ UDP-N-acetyl-D-mannosamine | cytosol | 5.1.3.14 | g.206992.CDS.750 | -
beta-1,4-N-acetylmannosaminyltransferase | UDP-N-acetyl-D-mannosamine + Undecaprenyl diphospho N-acetyl-glucosamine ⇌ N-Acetyl-beta-D-mannosaminyl-1,4-N-acetyl-D- glucosaminyldiphosphoundecaprenol + H+ + UDP | cytosol | - | g.206992.CDS.264 | -
UDP-N-Acetylglucosamine 4-Epimerase | UDP-N-acetyl-alpha-D-glucosamine(2-) ⇌ UDP-N-acetyl-D-galactosamine(2-) | cytosol | 5.1.3.2, 5.1.3.7 | g.206992.CDS.653 | -
UDP-N-acetylglucosamine 1-carboxyvinyltransferase (EC 2.5.1.7) | Phosphoenolpyruvate + UDP-N-acetyl-alpha-D-glucosamine(2-) ⇌ phosphate + UDP-N-acetyl-3-O-(1-carboxyvinyl)-D-glucosamine | cytosol | 2.5.1.7 | g.206992.CDS.3 | -

Genes: g.206992.CDS.388, g.206992.CDS.57, g.206992.CDS.1074, g.206992.CDS.158, g.206992.CDS.577, g.206992.CDS.915, g.206992.CDS.1069, g.206992.CDS.264, g.206992.CDS.750, g.206992.CDS.653, g.206992.CDS.3, g.206992.CDS.1543, g.206992.CDS.1350